One subsystem of SRR9274875.asm1 (Gibbons-Lab/2021_microbiome_course_data), a genome-scale metabolic model of an organism or community that the file does not name: 4 reactions and 2 genes.
The model file names no subsystems; reactions are grouped by the subsystem or pathway that their identifiers have in BiGG, VMH, KEGG or MetaCyc, so a group may be only a fragment of its pathway.

- H2O + Xylan (4 backbone units, 1 glcur side chain) <=> D-Glucuronate + Xylotetraose in the cytosol. Alpha-glucuronidase, de-branching xylan, no gene assigned.
- 3 H2O + Xylotetraose <=> 4 D-Xylose in the cytosol. Exo-xylosidase, encoded by k141_27_10 or k141_27_4.
- 2 H2O + Xylotriose <=> 3 D-Xylose in the cytosol. Exo-xylosidase, encoded by k141_27_10 or k141_27_4.
- H2O + Xylobiose <=> 2 D-Xylose in the cytosol. Exo-xylosidase, encoded by k141_27_10 or k141_27_4.

Genes: k141_27_10, k141_27_4

Subsystem: Xylan Metabolism